A KEGG organism pathway
Organism: Salinispira pacifica (Prokaryotes > Bacteria > Spirochaetota > Salinispira) (part 2 of 2)
Genes are placed on KEGG's reference pathway by orthology. The organism may not use every step.

Further reactions:
(S)-Malate <=> Glyoxylate. (S)-Malate + CoA <=> Acetyl-CoA + H2O + Glyoxylate (R00472, EC 2.3.3.9). Catalysed by malate synthase: L21SP2_2544.
Pyruvate <=> Phosphoenolpyruvate. ATP + Pyruvate <=> ADP + Phosphoenolpyruvate (R00200, EC 2.7.1.40). Catalysed by pyruvate kinase: L21SP2_2610.
Pyruvate <=> Acetyl-CoA. Pyruvate + CoA + NAD+ <=> Acetyl-CoA + CO2 + NADH + H+ (R00209, EC 1.2.1.104). Catalysed by pyruvate dehydrogenase E1 component subunit alpha: L21SP2_2179; pyruvate dehydrogenase E1 component subunit beta: L21SP2_2178; dihydrolipoyl dehydrogenase: L21SP2_2176, L21SP2_2871; pyruvate dehydrogenase E2 component (dihydrolipoyllysine-residue acetyltransferase): L21SP2_2177.
Pyruvate <=> Acetyl-CoA. Acetyl-CoA + Formate <=> CoA + Pyruvate (R00212, EC 2.3.1.54). Catalysed by formate C-acetyltransferase: L21SP2_2006.
L-Glutamate <=> L-Glutamine. 2 L-Glutamate + NADP+ <=> L-Glutamine + 2-Oxoglutarate + NADPH + H+ (R00114, EC 1.4.1.13). Catalysed by glutamate synthase (NADPH) large chain: L21SP2_1431; glutamate synthase (NADPH) small chain: L21SP2_1432.
2-Oxoglutarate <=> Succinyl-CoA. 2-Oxoglutarate + CoA + NAD+ <=> Succinyl-CoA + CO2 + NADH + H+ (R08549, EC 1.2.1.105). Catalysed by 2-oxoglutarate dehydrogenase E1 component: L21SP2_2873; dihydrolipoyl dehydrogenase: L21SP2_2176, L21SP2_2871; 2-oxoglutarate dehydrogenase E2 component (dihydrolipoamide succinyltransferase): L21SP2_2872.
L-Glutamate <=> L-Glutamyl-tRNA(Glu). tRNA(Glu) + L-Glutamate + ATP <=> L-Glutamyl-tRNA(Glu) + Diphosphate + AMP (R05578, EC 6.1.1.17). Catalysed by glutamyl-tRNA synthetase: L21SP2_1397.
Isocitrate <=> Glyoxylate. Isocitrate <=> Succinate + Glyoxylate (R00479, EC 4.1.3.1). Catalysed by isocitrate/methylisocitrate lyase: L21SP2_2543.
3-Phospho-D-glycerate <=> 3-Phosphonooxypyruvate. 3-Phospho-D-glycerate + NAD+ <=> 3-Phosphonooxypyruvate + NADH + H+ (R01513, EC 1.1.1.95). Catalysed by D-3-phosphoglycerate dehydrogenase / 2-oxoglutarate reductase: L21SP2_0129, L21SP2_2462.
D-Fructose 6-phosphate <=> D-Fructose 1,6-bisphosphate. Diphosphate + D-Fructose 6-phosphate <=> Orthophosphate + D-Fructose 1,6-bisphosphate (R00764, EC 2.7.1.90). Catalysed by diphosphate-dependent phosphofructokinase: L21SP2_2454.
D-Ribose 5-phosphate <=> 5-Phospho-alpha-D-ribose 1-diphosphate. ATP + D-Ribose 5-phosphate <=> AMP + 5-Phospho-alpha-D-ribose 1-diphosphate (R01049, EC 2.7.6.1). Catalysed by ribose-phosphate pyrophosphokinase: L21SP2_1793, L21SP2_2358.
Glutaconyl-1-CoA <=> Crotonoyl-CoA. Glutaconyl-1-CoA <=> Crotonoyl-CoA + CO2 (R03028, EC 1.3.8.6, 7.2.4.5). Catalysed by carboxybiotin decarboxylase: L21SP2_2803.
L-Serine <=> O-Acetyl-L-serine. L-Serine + Acetyl-CoA <=> O-Acetyl-L-serine + CoA (R00586, EC 2.3.1.30). Catalysed by serine O-acetyltransferase: L21SP2_0293.
Hydrogen sulfide + O-Acetyl-L-serine <=> Acetate + L-Cysteine. O-Acetyl-L-serine + Hydrogen sulfide <=> L-Cysteine + Acetate (R00897, EC 2.5.1.47). Catalysed by cysteine synthase: L21SP2_2818.
L-Serine <=> 5,10-Methylenetetrahydromethanopterin. L-Serine + 5,6,7,8-Tetrahydromethanopterin <=> 5,10-Methylenetetrahydromethanopterin + Glycine + H2O (R09099, EC 2.1.2.1). Catalysed by glycine hydroxymethyltransferase: L21SP2_0784.
2-Phospho-D-glycerate <=> 3-Phospho-D-glycerate (R01518, EC 5.4.2.11). Catalysed by 2,3-bisphosphoglycerate-dependent phosphoglycerate mutase: L21SP2_1678; 2,3-bisphosphoglycerate-dependent phosphoglycerate mutase: L21SP2_0083.
alpha-D-Glucose 6-phosphate <=> beta-D-Fructose 6-phosphate (R02740, EC 5.3.1.9). Catalysed by glucose-6-phosphate isomerase: L21SP2_0231.
L-Aspartate 4-semialdehyde <=> (2S,4S)-4-Hydroxy-2,3,4,5-tetrahydrodipicolinate. L-Aspartate 4-semialdehyde + Pyruvate <=> (2S,4S)-4-Hydroxy-2,3,4,5-tetrahydrodipicolinate + H2O (R10147, EC 4.3.3.7). Catalysed by 4-hydroxy-tetrahydrodipicolinate synthase: L21SP2_1125.
Ectoine <=> 5-Hydroxyectoine. Ectoine + 2-Oxoglutarate + Oxygen <=> 5-Hydroxyectoine + Succinate + CO2 (R08050, EC 1.14.11.55). Catalysed by ectoine hydroxylase: L21SP2_2138.
3-Hydroxypimeloyl-CoA <=> 3-Oxopimeloyl-CoA. 3-Hydroxypimeloyl-CoA + NAD+ <=> 3-Oxopimeloyl-CoA + NADH + H+ (R05305, EC 1.1.1.35). Catalysed by 3-hydroxyacyl-CoA dehydrogenase / enoyl-CoA hydratase / 3-hydroxybutyryl-CoA epimerase: L21SP2_2377.
3-Oxopimeloyl-CoA <=> Glutaryl-CoA. 3-Oxopimeloyl-CoA + CoA <=> Glutaryl-CoA + Acetyl-CoA (R05586, EC 2.3.1.16). Catalysed by acetyl-CoA acyltransferase: L21SP2_2376.
Ammonia <=> L-Glutamine. ATP + L-Glutamate + Ammonia <=> ADP + Orthophosphate + L-Glutamine (R00253, EC 6.3.1.2). Catalysed by glutamine synthetase: L21SP2_0233.
Acrylic acid <=> Acrylamide. Acrylic acid + Ammonia <=> Acrylamide + H2O (R05551, EC 3.5.1.4). Catalysed by amidase: L21SP2_2935.
3'-Phosphoadenylyl sulfate <=> Adenylyl sulfate. 3'-Phosphoadenylyl sulfate + H2O <=> Adenylyl sulfate + Orthophosphate (R00508, EC 3.1.3.7). Catalysed by 3'(2'), 5'-bisphosphate nucleotidase: L21SP2_3194; bifunctional oligoribonuclease and PAP phosphatase NrnA: L21SP2_2507.
O-Succinyl-L-homoserine + Hydrogen sulfide <=> L-Homocysteine + Succinate (R01288, EC 2.5.1.-). Catalysed by O-succinylhomoserine sulfhydrylase: L21SP2_2235.
Thiosulfate <=> Sulfite. Thiosulfate + Cyanide ion <=> Sulfite + Thiocyanate (R01931, EC 2.8.1.1). Catalysed by thiosulfate/3-mercaptopyruvate sulfurtransferase: L21SP2_0940, L21SP2_0942.
Carbamoyl phosphate <=> Ammonia + CO2. ATP + Ammonia + HCO3- <=> ADP + Carbamoyl phosphate + H2O (R00150, EC 2.7.2.2). Catalysed by carbamate kinase: L21SP2_1024.
UDP-glucose <=> UDP-glucuronate. UDP-glucose + H2O + 2 NAD+ <=> UDP-glucuronate + 2 NADH + 2 H+ (R00286, EC 1.1.1.22). Catalysed by UDPglucose 6-dehydrogenase: L21SP2_3135, L21SP2_3153.
O-Phospho-L-serine <=> L-Serine. O-Phospho-L-serine + H2O <=> L-Serine + Orthophosphate (R00582, EC 3.1.3.3). Catalysed by phosphoserine / homoserine phosphotransferase: L21SP2_3274.
(R)-Lactate <=> Pyruvate. (R)-Lactate + NAD+ <=> Pyruvate + NADH + H+ (R00704, EC 1.1.1.28). Catalysed by D-lactate dehydrogenase: L21SP2_2897.
Ethanol <=> Acetaldehyde. Ethanol + NAD+ <=> Acetaldehyde + NADH + H+ (R00754, EC 1.1.1.1). Catalysed by acetaldehyde dehydrogenase / alcohol dehydrogenase: L21SP2_0541.
D-Fructose 1-phosphate <=> Glycerone phosphate. D-Fructose 1-phosphate <=> Glycerone phosphate + D-Glyceraldehyde (R02568, EC 4.1.2.13). Catalysed by fructose-bisphosphate aldolase, class II: L21SP2_2969.
alpha-D-Glucose <=> beta-D-Glucose (R01602, EC 5.1.3.3). Catalysed by aldose 1-epimerase: L21SP2_2984, L21SP2_2985.
beta-D-Glucose <=> beta-D-Glucose 6-phosphate. ATP + beta-D-Glucose <=> ADP + beta-D-Glucose 6-phosphate (R01600, EC 2.7.1.2). Catalysed by glucokinase: L21SP2_2422; glucokinase: L21SP2_2634, L21SP2_3483.
alpha-D-Glucose <=> alpha-D-Glucose 6-phosphate. ATP + alpha-D-Glucose <=> ADP + alpha-D-Glucose 6-phosphate (R01786, EC 2.7.1.2). Catalysed by glucokinase: L21SP2_2422; glucokinase: L21SP2_2634, L21SP2_3483.
D-Glucose 1-phosphate <=> alpha-D-Glucose 6-phosphate (R00959, EC 5.4.2.2). Catalysed by phosphoglucomutase: L21SP2_1264, L21SP2_1963.
Butanal <=> Butanoyl-CoA. Butanal + CoA + NAD+ <=> Butanoyl-CoA + NADH + H+ (R01172, EC 1.2.1.10). Catalysed by acetaldehyde dehydrogenase / alcohol dehydrogenase: L21SP2_0541.
Butanoyl-CoA <=> Crotonoyl-CoA. Butanoyl-CoA + NAD+ <=> Crotonoyl-CoA + NADH + H+ (R01171, EC 1.3.1.44). Catalysed by enoyl-[acyl-carrier protein] reductase / trans-2-enoyl-CoA reductase (NAD+): L21SP2_1616.
Benzoyl phosphate <=> Benzoate. Benzoyl phosphate + H2O <=> Benzoate + Orthophosphate (R01421, EC 3.6.1.7). Catalysed by acylphosphatase: L21SP2_2401.
L-Homoserine <=> O-Phospho-L-homoserine. ATP + L-Homoserine <=> ADP + O-Phospho-L-homoserine (R01771, EC 2.7.1.39). Catalysed by phosphoserine / homoserine phosphotransferase: L21SP2_3274.
O-Phospho-L-homoserine <=> L-Threonine. O-Phospho-L-homoserine + H2O <=> L-Threonine + Orthophosphate (R01466, EC 4.2.3.1). Catalysed by threonine synthase: L21SP2_0073.
L-Threonine <=> Glycine. L-Threonine <=> Glycine + Acetaldehyde (R00751, EC 4.1.2.48). Catalysed by threonine aldolase: L21SP2_2973.
L-Homoserine <=> L-Aspartate 4-semialdehyde. L-Homoserine + NAD+ <=> L-Aspartate 4-semialdehyde + NADH + H+ (R01773, EC 1.1.1.3). Catalysed by homoserine dehydrogenase: L21SP2_0207; bifunctional aspartokinase / homoserine dehydrogenase 1: L21SP2_0072.
L-Homoserine <=> L-Aspartate 4-semialdehyde. L-Homoserine + NADP+ <=> L-Aspartate 4-semialdehyde + NADPH + H+ (R01775, EC 1.1.1.3). Catalysed by homoserine dehydrogenase: L21SP2_0207; bifunctional aspartokinase / homoserine dehydrogenase 1: L21SP2_0072.
L-Homoserine <=> O-Succinyl-L-homoserine. Succinyl-CoA + L-Homoserine <=> CoA + O-Succinyl-L-homoserine (R01777, EC 2.3.1.46). Catalysed by homoserine O-acetyltransferase/O-succinyltransferase: L21SP2_1252.
(4R,7R)-4-Isopropenyl-7-methyl-2-oxo-oxepanone <=> (3R)-6-Hydroxy-3-isopropenyl-heptanoate. (4R,7R)-4-Isopropenyl-7-methyl-2-oxo-oxepanone + H2O <=> (3R)-6-Hydroxy-3-isopropenyl-heptanoate (R06390, EC 3.1.1.83). Catalysed by epsilon-lactone hydrolase: L21SP2_3238.
epsilon-Caprolactone <=> 6-Hydroxyhexanoic acid. epsilon-Caprolactone + H2O <=> 6-Hydroxyhexanoic acid (R03751, EC 3.1.1.83). Catalysed by epsilon-lactone hydrolase: L21SP2_3238.
meso-2,6-Diaminoheptanedioate <=> L-Lysine. meso-2,6-Diaminoheptanedioate <=> L-Lysine + CO2 (R00451, EC 4.1.1.20). Catalysed by diaminopimelate decarboxylase: L21SP2_0015.
D-Fructose <=> D-Fructose 1-phosphate. Protein N(pi)-phospho-L-histidine + D-Fructose <=> Protein histidine + D-Fructose 1-phosphate (R03232, EC 2.7.1.202). Catalysed by fructose PTS system EIIA component: L21SP2_1996.
7-Methyl-3-oxo-6-octenoyl-CoA <=> 5-Methylhex-4-enoyl-CoA + Acetyl-CoA. 7-Methyl-3-oxo-6-octenoyl-CoA + CoA <=> 5-Methylhex-4-enoyl-CoA + Acetyl-CoA (R08091, EC 2.3.1.16). Catalysed by acetyl-CoA acyltransferase: L21SP2_2376.
(2E)-5-Methylhexa-2,4-dienoyl-CoA <=> 3-Hydroxy-5-methylhex-4-enoyl-CoA. (2E)-5-Methylhexa-2,4-dienoyl-CoA + H2O <=> 3-Hydroxy-5-methylhex-4-enoyl-CoA (R08093, EC 4.2.1.17). Catalysed by 3-hydroxyacyl-CoA dehydrogenase / enoyl-CoA hydratase / 3-hydroxybutyryl-CoA epimerase: L21SP2_2377.
3-Hydroxy-5-methylhex-4-enoyl-CoA <=> 5-Methyl-3-oxo-4-hexenoyl-CoA. 3-Hydroxy-5-methylhex-4-enoyl-CoA + NAD+ <=> 5-Methyl-3-oxo-4-hexenoyl-CoA + NADH + H+ (R08094, EC 1.1.1.35). Catalysed by 3-hydroxyacyl-CoA dehydrogenase / enoyl-CoA hydratase / 3-hydroxybutyryl-CoA epimerase: L21SP2_2377.
5-Methyl-3-oxo-4-hexenoyl-CoA <=> 3-Methylcrotonyl-CoA. 5-Methyl-3-oxo-4-hexenoyl-CoA + CoA <=> 3-Methylcrotonyl-CoA + Acetyl-CoA (R08095, EC 2.3.1.16). Catalysed by acetyl-CoA acyltransferase: L21SP2_2376.
O-Phospho-L-serine <=> 3-Phosphonooxypyruvate. O-Phospho-L-serine + 2-Oxoglutarate <=> 3-Phosphonooxypyruvate + L-Glutamate (R04173, EC 2.6.1.52). Catalysed by phosphoserine aminotransferase: L21SP2_0228.
2,3,4,5-Tetrahydrodipicolinate <=> (2S,4S)-4-Hydroxy-2,3,4,5-tetrahydrodipicolinate. 2,3,4,5-Tetrahydrodipicolinate + NAD+ + H2O <=> (2S,4S)-4-Hydroxy-2,3,4,5-tetrahydrodipicolinate + NADH + H+ (R04198, EC 1.17.1.8). Catalysed by 4-hydroxy-tetrahydrodipicolinate reductase: L21SP2_1126.
2,3,4,5-Tetrahydrodipicolinate <=> (2S,4S)-4-Hydroxy-2,3,4,5-tetrahydrodipicolinate. 2,3,4,5-Tetrahydrodipicolinate + NADP+ + H2O <=> (2S,4S)-4-Hydroxy-2,3,4,5-tetrahydrodipicolinate + NADPH + H+ (R04199, EC 1.17.1.8). Catalysed by 4-hydroxy-tetrahydrodipicolinate reductase: L21SP2_1126.
Protoanemonin <=> cis-Acetylacrylate. Protoanemonin + H2O <=> cis-Acetylacrylate (R05510, EC 3.1.1.45). Catalysed by carboxymethylenebutenolidase: L21SP2_1600.
N-Succinyl-LL-2,6-diaminoheptanedioate <=> N-Succinyl-2-L-amino-6-oxoheptanedioate. N-Succinyl-LL-2,6-diaminoheptanedioate + 2-Oxoglutarate <=> N-Succinyl-2-L-amino-6-oxoheptanedioate + L-Glutamate (R04475, EC 2.6.1.17). Catalysed by acetylornithine/N-succinyldiaminopimelate aminotransferase: L21SP2_3028.
cis-4-Carboxymethylenebut-2-en-4-olide <=> 2-Maleylacetate. cis-4-Carboxymethylenebut-2-en-4-olide + H2O <=> 2-Maleylacetate (R03893, EC 3.1.1.45). Catalysed by carboxymethylenebutenolidase: L21SP2_1600.
Chloroacetaldehyde <=> Chloroacetic acid. Chloroacetaldehyde + NAD+ + H2O <=> Chloroacetic acid + NADH + H+ (R05286, EC 1.2.1.3). Catalysed by aldehyde dehydrogenase (NAD+): L21SP2_3032.
trans-3-Chloro-2-propene-1-ol <=> trans-3-Chloroallyl aldehyde. trans-3-Chloro-2-propene-1-ol + NAD+ <=> trans-3-Chloroallyl aldehyde + NADH + H+ (R05233, EC 1.1.1.1). Catalysed by acetaldehyde dehydrogenase / alcohol dehydrogenase: L21SP2_0541.
trans-3-Chloroallyl aldehyde <=> trans-3-Chloroacrylic acid. trans-3-Chloroallyl aldehyde + H2O <=> trans-3-Chloroacrylic acid + 2 H+ (R05237, EC 1.2.1.3). Catalysed by aldehyde dehydrogenase (NAD+): L21SP2_3032.
cis-3-Chloro-2-propene-1-ol <=> cis-3-Chloroallyl aldehyde. cis-3-Chloro-2-propene-1-ol + NAD+ <=> cis-3-Chloroallyl aldehyde + NADH + H+ (R05234, EC 1.1.1.1). Catalysed by acetaldehyde dehydrogenase / alcohol dehydrogenase: L21SP2_0541.
cis-3-Chloroallyl aldehyde <=> cis-3-Chloroacrylic acid. cis-3-Chloroallyl aldehyde + H2O <=> cis-3-Chloroacrylic acid + 2 H+ (R05238, EC 1.2.1.3). Catalysed by aldehyde dehydrogenase (NAD+): L21SP2_3032.
Benzoylacetyl-CoA <=> Benzoyl-CoA. Benzoylacetyl-CoA + CoA <=> Benzoyl-CoA + Acetyl-CoA (R05506, EC 2.3.1.16). Catalysed by acetyl-CoA acyltransferase: L21SP2_2376.
Phenylpropanoate <=> cis-3-(Carboxy-ethyl)-3,5-cyclo-hexadiene-1,2-diol. Phenylpropanoate + Oxygen + NADH + H+ <=> cis-3-(Carboxy-ethyl)-3,5-cyclo-hexadiene-1,2-diol + NAD+ (R06782, EC 1.14.12.19). Catalysed by 3-phenylpropionate/trans-cinnamate dioxygenase ferredoxin component: L21SP2_0864.
cis-2-Chloro-4-carboxymethylenebut-2-en-1,4-olide <=> 2-Chloromaleylacetate. cis-2-Chloro-4-carboxymethylenebut-2-en-1,4-olide + H2O <=> 2-Chloromaleylacetate (R05511, EC 3.1.1.45). Catalysed by carboxymethylenebutenolidase: L21SP2_1600.
trans-4-Carboxymethylenebut-2-en-4-olide <=> 2-Maleylacetate. trans-4-Carboxymethylenebut-2-en-4-olide + H2O <=> 2-Maleylacetate (R06838, EC 3.1.1.45). Catalysed by carboxymethylenebutenolidase: L21SP2_1600.
(4S,7R)-4-Isopropenyl-7-methyl-2-oxo-oxepanone <=> (3S)-6-Hydroxy-3-isopropenyl-heptanoate. (4S,7R)-4-Isopropenyl-7-methyl-2-oxo-oxepanone + H2O <=> (3S)-6-Hydroxy-3-isopropenyl-heptanoate (R06392, EC 3.1.1.83). Catalysed by epsilon-lactone hydrolase: L21SP2_3238.
2,5-Dichloro-carboxymethylenebut-2-en-4-olide <=> 2,5-Dichloro-4-oxohex-2-enedioate. 2,5-Dichloro-carboxymethylenebut-2-en-4-olide + H2O <=> 2,5-Dichloro-4-oxohex-2-enedioate (R06835, EC 3.1.1.45). Catalysed by carboxymethylenebutenolidase: L21SP2_1600.
1-Hydroxymethylnaphthalene <=> 1-Naphthaldehyde. 1-Hydroxymethylnaphthalene + NAD+ <=> 1-Naphthaldehyde + NADH + H+ (R06917, EC 1.1.1.1). Catalysed by acetaldehyde dehydrogenase / alcohol dehydrogenase: L21SP2_0541.
(2-Naphthyl)methanol <=> 2-Naphthaldehyde. (2-Naphthyl)methanol + NAD+ <=> 2-Naphthaldehyde + NADH + H+ (R06927, EC 1.1.1.1). Catalysed by acetaldehyde dehydrogenase / alcohol dehydrogenase: L21SP2_0541.
2-Phenylacetamide <=> Phenylacetic acid. 2-Phenylacetamide + H2O <=> Phenylacetic acid + Ammonia (R02540, EC 3.5.1.4). Catalysed by amidase: L21SP2_2935.
Benzamide <=> Benzoate. Benzamide + H2O <=> Benzoate + Ammonia (R05590, EC 3.5.1.4). Catalysed by amidase: L21SP2_2935.
5-Fluoromuconolactone <=> 2-Maleylacetate. 5-Fluoromuconolactone + H2O <=> 2-Maleylacetate + Hydrofluoric acid (R08120, EC 3.1.1.45). Catalysed by carboxymethylenebutenolidase: L21SP2_1600.
4-Fluoromuconolactone <=> 2-Maleylacetate. 4-Fluoromuconolactone + H2O <=> 2-Maleylacetate + Hydrofluoric acid (R08121, EC 3.1.1.45). Catalysed by carboxymethylenebutenolidase: L21SP2_1600.
2,3,5-Trichlorodienelactone <=> 2,3,5-Trichloromaleylacetate. 2,3,5-Trichlorodienelactone + H2O <=> 2,3,5-Trichloromaleylacetate (R09136, EC 3.1.1.45). Catalysed by carboxymethylenebutenolidase: L21SP2_1600.
3-Chloro-2-methyldienelactone <=> 3-Chloro-2-methylmaleylacetate. 3-Chloro-2-methyldienelactone + H2O <=> 3-Chloro-2-methylmaleylacetate (R09220, EC 3.1.1.45). Catalysed by carboxymethylenebutenolidase: L21SP2_1600.
2-Chloro-5-methyl-cis-dienelactone <=> 2-Chloro-5-methylmaleylacetate. 2-Chloro-5-methyl-cis-dienelactone + H2O <=> 2-Chloro-5-methylmaleylacetate (R09222, EC 3.1.1.45). Catalysed by carboxymethylenebutenolidase: L21SP2_1600.
3,24-Dioxocholest-4-en-26-oyl-CoA <=> 3-Oxochol-4-en-24-oyl-CoA. 3,24-Dioxocholest-4-en-26-oyl-CoA + CoA <=> 3-Oxochol-4-en-24-oyl-CoA + Propanoyl-CoA (R13467, EC 2.3.1.16). Catalysed by acetyl-CoA acyltransferase: L21SP2_2376.
3,22-Dioxochol-4-en-24-oyl-CoA <=> 3-Oxopregnene-20-carboxyl-CoA. 3,22-Dioxochol-4-en-24-oyl-CoA + CoA <=> 3-Oxopregnene-20-carboxyl-CoA + Acetyl-CoA (R13471, EC 2.3.1.16). Catalysed by acetyl-CoA acyltransferase: L21SP2_2376.
3-[(3aS,4S,5R,7aS)-5-Hydroxy-7a-methyl-1-oxooctahydro-1H-inden-4-yl]-3-oxopropanoyl-CoA <=> (3aS,4S,5R,7aS)-5-Hydroxy-7a-methyl-1-oxooctahydro-1H-indene-4-carboxyl-CoA + Acetyl-CoA. 3-[(3aS,4S,5R,7aS)-5-Hydroxy-7a-methyl-1-oxooctahydro-1H-inden-4-yl]-3-oxopropanoyl-CoA + CoA <=> (3aS,4S,5R,7aS)-5-Hydroxy-7a-methyl-1-oxooctahydro-1H-indene-4-carboxyl-CoA + Acetyl-CoA (R13479, EC 2.3.1.16). Catalysed by acetyl-CoA acyltransferase: L21SP2_2376.
9-Carboxy-6-methyl-3,7-dioxononanoyl-CoA <=> 7-Carboxy-4-methyl-5-oxoheptanoyl-CoA. 9-Carboxy-6-methyl-3,7-dioxononanoyl-CoA + CoA <=> 7-Carboxy-4-methyl-5-oxoheptanoyl-CoA + Acetyl-CoA (R13483, EC 2.3.1.16). Catalysed by acetyl-CoA acyltransferase: L21SP2_2376.

This pathway is Microbial metabolism in diverse environments - Salinispira pacifica.
KEGG pathway slr01120

Modules complete in this genome:
Ectoine biosynthesis, aspartate => ectoine (M00033)
Phosphate acetyltransferase-acetate kinase pathway, acetyl-CoA => acetate (M00579)
CAM (Crassulacean acid metabolism), dark (M00168)
CAM (Crassulacean acid metabolism), light (M00169)
